One subsystem of human (SysBioChalmers/EnzymeConstrained_humanModels), a genome-scale metabolic model of Homo sapiens: 16 reactions and 9 genes.

1. HMR_1535, EC 1.3.1.72
   H+ + lanosterol + NADPH => 24,25-dihydrolanosterol + NADP+  (cytosol)
   Genes: DHCR24

2. Sterol 14Alpha-Demethylase, EC 1.14.13.70
   24,25-dihydrolanosterol + H+ + NADPH + O2 => 4,4-dimethyl-14alpha-hydroxymethyl-5alpha-cholesta-8-en-3beta-ol + H2O + NADP+  (cytosol)
   Genes: CYP51A1

3. Sterol 14Alpha-Demethylase, EC 1.14.13.70
   4,4-dimethyl-14alpha-hydroxymethyl-5alpha-cholesta-8-en-3beta-ol + H+ + NADPH + O2 => 4,4-dimethyl-14alpha-formyl-5alpha-cholesta-8-en-3beta-ol + 2 H2O + NADP+  (cytosol)
   Genes: CYP51A1

4. Sterol 14Alpha-Demethylase, EC 1.14.13.70
   4,4-dimethyl-14alpha-formyl-5alpha-cholesta-8-en-3beta-ol + H+ + NADPH + O2 => 4,4-dimethyl-5alpha-cholesta-8,14-dien-3-beta-ol + formate + H2O + NADP+  (cytosol)
   Genes: CYP51A1

5. Delta14-Sterol Reductase, EC 1.3.1.70
   4,4-dimethyl-5alpha-cholesta-8,14-dien-3-beta-ol + H+ + NADPH => 4,4-dimethyl-5alpha-cholesta-8-en-3-beta-ol + NADP+  (cytosol)
   Genes: (LBR) or (TM7SF2)

6. Methylsterol Monooxygenase, EC 1.14.13.72
   4,4-dimethyl-5alpha-cholesta-8-en-3-beta-ol + H+ + NADPH + O2 => 4alpha-hydroxymethyl-4beta-methyl-5alpha-cholesta-8-en-3beta-ol + H2O + NADP+  (cytosol)
   Genes: (MSMO1) or (FAXDC2)

7. Methylsterol Monooxygenase, EC 1.14.13.72
   4alpha-hydroxymethyl-4beta-methyl-5alpha-cholesta-8-en-3beta-ol + H+ + NADPH + O2 => 4alpha-formyl-4beta-methyl-5alpha-cholesta-8-en-3beta-ol + 2 H2O + NADP+  (cytosol)
   Genes: (MSMO1) or (FAXDC2)

8. Methylsterol Monooxygenase, EC 1.14.13.72
   4alpha-formyl-4beta-methyl-5alpha-cholesta-8-en-3beta-ol + H+ + NADPH + O2 => 4alpha-carboxy-4beta-methyl-5alpha-cholesta-8-en-3beta-ol + H2O + NADP+  (cytosol)
   Genes: (MSMO1) or (FAXDC2)

9. 3Beta-Hydroxysteroid-4Alpha-Carboxylate 3-Dehydrogenase (Decarboxylating), EC 1.1.1.170
   4alpha-carboxy-4beta-methyl-5alpha-cholesta-8-en-3beta-ol + NADP+ => 4alpha-methyl-5alpha-cholesta-8-en-3-one + CO2 + H+ + NADPH  (cytosol)
   Genes: NSDHL

10. 3Beta-Hydroxysteroid 3-Dehydrogenase, EC 1.1.1.270
   4alpha-methyl-5alpha-cholesta-8-en-3-one + H+ + NADPH => 4alpha-methyl-cholesta-8-enol + NADP+  (cytosol)
   Genes: HSD17B7

11. Methylsterol Monooxygenase, EC 1.14.13.72
   4alpha-methyl-cholesta-8-enol + H+ + NADPH + O2 => 4alpha-hydroxymethyl-5alpha-cholesta-8-en-3beta-ol + H2O + NADP+  (cytosol)
   Genes: (MSMO1) or (FAXDC2)

12. Methylsterol Monooxygenase, EC 1.14.13.72
   4alpha-hydroxymethyl-5alpha-cholesta-8-en-3beta-ol + H+ + NADPH + O2 => 4alpha-formyl-5alpha-cholesta-8-en-3beta-ol + 2 H2O + NADP+  (cytosol)
   Genes: (MSMO1) or (FAXDC2)

13. Methylsterol Monooxygenase, EC 1.14.13.72
   4alpha-formyl-5alpha-cholesta-8-en-3beta-ol + H+ + NADPH + O2 => 4alpha-carboxy-5alpha-cholesta-8-en-3beta-ol + H2O + NADP+  (cytosol)
   Genes: (MSMO1) or (FAXDC2)

14. 3Beta-Hydroxysteroid-4Alpha-Carboxylate 3-Dehydrogenase (Decarboxylating), EC 1.1.1.170
   4alpha-carboxy-5alpha-cholesta-8-en-3beta-ol + NADP+ => 5alpha-cholesta-8-en-3-one + CO2 + H+ + NADPH  (cytosol)
   Genes: NSDHL

15. 3Beta-Hydroxysteroid 3-Dehydrogenase, EC 1.1.1.270
   5alpha-cholesta-8-en-3-one + H+ + NADPH => cholestenol + NADP+  (cytosol)
   Genes: HSD17B7

16. HMR_1553, EC 5.3.3.5
   cholestenol => lathosterol  (cytosol)
   Genes: EBP

Genes: DHCR24, CYP51A1, LBR, TM7SF2, MSMO1, FAXDC2, NSDHL, HSD17B7, EBP

Subsystem: Cholesterol biosynthesis 3  (Kandustch-Russell pathway)